One subsystem of Model Exported from COBRA Toolbox (emilpaulitz/PCM), a genome-scale metabolic model of an organism or community that the file does not name: 4 reactions and 2 genes.

1. H-Ser kinase, EC 2.7.1.39
   Adenosine 5-triphosphate + Homoserine + 0.216762 prot_G00530 -> Adenosine 5-diphosphate + H+, proton + O-Phosphohomoserine  (chloroplast)
   Genes: ATIshikawa_2G17550
   Rhea 13985, 13986; KEGG R01771; MetaNetX MNXR100737

2. 5-Methyltetrahydropteroyltri-L-glutamate:L-homocysteine S-methyltransferase, EC 2.1.1.14
   5-Methyltetrahydropteroyltri-L-glutamate + Homocysteine + 35.1565 prot_G01410 -> L-Methionine + Tetrahydropteroyltri-L-glutamate  (chloroplast)
   Genes: ATIshikawa_5G28410
   Rhea 21196, 21197; KEGG R04405; MetaNetX MNXR145603

3. R11100, EC 4.1.99.1, 4.1.99.2, 4.3.1.17, 4.3.3.8
   Dehydroalanine + 0.44695 prot_standard -> 2-Iminopropanoate  (chloroplast)
   Rhea 40667, 40668; KEGG R11100; MetaNetX MNXR114400
   Note: Evidence and GPR from Uniprot or BRENDA

4. 2-iminopropanoate aminohydrolase, EC 3.5.99.10, 4.1.99.1, 4.1.99.2, 4.3.1.17
   H2O, water + 2-Iminopropanoate + 0.44695 prot_standard -> Pyruvate + Ammonia  (chloroplast)
   Rhea 40671, 40672; KEGG R11099; MetaNetX MNXR114399
   Note: Evidence and GPR from Uniprot or BRENDA

Subsystem: MetaCyc:L-methionine biosynthesis II